One subsystem of 1776047.0 (lanl/friendlyNets), a genome-scale metabolic model of Clostridium sp. C105KSO15: 6 reactions and 1 gene.
The model file names no subsystems; reactions are grouped by the subsystem or pathway that their identifiers have in BiGG, VMH, KEGG or MetaCyc, so a group may be only a fragment of its pathway.

- BIOT + ATP => PPi + Biotinyl-5-AMP in the cytosol. Biotin:CoA ligase (AMP-forming) (EC 6.2.1.11, 6.3.4.10, 6.3.4.11), encoded by WP_089990369.1.
- Biotinyl-5-AMP + Apo-[carboxylase] <=> AMP + H+ + Holo-[carboxylase] in the cytosol. Biotinyl-5'-AMP:apo-[carboxylase] ligase (AMP-forming) (EC 6.3.4.10, 6.3.4.11, 6.3.4.15), encoded by WP_089990369.1.
- O-[S-(6-methoxycarbonylhexanoyl)pantetheine-4'-phosphoryl]-L-serine(1-) residue + H2O => 7-Hydroxy-7-oxoheptanoyl-[acyl-carrier protein] + Methanol in the cytosol. pimelyl-[acyl-carrier protein] methyl ester hydrolase (EC 3.1.1.85), no gene assigned.
- L-Alanine + H+ + 7-Hydroxy-7-oxoheptanoyl-[acyl-carrier protein] => CO2 + 8-Amino-7-oxononanoate + ACP in the cytosol. RXN-11484 (EC 2.3.1.47), no gene assigned.
- 8-Amino-7-oxononanoate + S-Adenosyl-L-methionine => 7-8-Diaminononanoate + S-Adenosyl-4-methylthio-2-oxobutanoate in the cytosol. S-Adenosyl-L-methionine:8-amino-7-oxononanoate aminotransferase (EC 2.6.1.62), no gene assigned.
- ATP + CO2 + 7-8-Diaminononanoate => Dethiobiotin + ADP + Phosphate + 3 H+ in the cytosol. 7,8-Diaminononanoate:carbon-dioxide cyclo-ligase (EC 6.3.3.3), no gene assigned.

Subsystem: Biotin metabolism